Glutathione metabolism in Escherichia coli 2788150
Subsystem of AGORA2 Escherichia coli 2788150, a genome-scale metabolic model of Escherichia coli 2788150, version 2.01. It holds 11 reactions and 23 genes.

- L-cysteinylglycine + H2O -> L-cysteine + Glycine in the cytosol. Alanyl Aminopeptidase (Cys-Gly) (EC 3.4.11.1, 3.4.11.2, 3.4.11.23, 3.4.13.-, 3.4.13.18), encoded by (WP_001018194.1 or EC2788150_RS23985) or EC2788150_RS03360 or EC2788150_RS12900 or EC2788150_RS20040 or EC2788150_RS23515 or EC2788150_RS20550 or (EC2788150_RS12260 or WP_000133582.1) or (EC2788150_RS02685 or EC2788150_RS20550).
- ATP + L-cysteine + L-glutamate -> ADP + gamma-L-Glutamyl-L-cysteine + H+ + phosphate in the cytosol. Gamma-Glutamylcysteine Synthetase (EC 6.3.2.2), encoded by WP_000611804.1 or EC2788150_RS11565 or WP_001130622.1.
- ATP + gamma-L-Glutamyl-L-cysteine + Glycine -> ADP + Reduced glutathione + H+ + phosphate in the cytosol. Glutathione Synthetase (EC 6.3.2.3), encoded by EC2788150_RS10280 or WP_000593273.1.
- 15(S)-HPETE(1-) + 2 Reduced glutathione <-> Oxidized glutathione + H2O + (15S)-15-Hydroxy-5,8,11-cis-13-trans-eicosatetraenoate in the cytosol. Glutathione: 15-HPETE oxidoreductase, encoded by EC2788150_RS16220 or WP_001154187.1.
- 2 Reduced glutathione + NADP+ <-> Oxidized glutathione + H+ + NADPH in the cytosol. glutathione disulfide reductase (EC 1.8.1.7), encoded by EC2788150_RS07265.
- 2 Reduced glutathione + Hydrogen peroxide -> Oxidized glutathione + 2 H2O in the cytosol. Glutathione Peroxidase (EC 1.11.1.9), encoded by (EC2788150_RS16220 or WP_001154187.1) or (WP_001154187.1 or EC2788150_RS16220).
- 5-oxoprolinate + ATP + 2 H2O -> ADP + L-glutamate + H+ + phosphate in the cytosol. 5-Oxoproline Amidohydrolase (ATP-Hydrolysing) (Ir) (EC 3.5.2.9), encoded by EC2788150_RS10325 or WP_001721754.1.
- L-3-Cyanoalanine + L-glutamate + H+ <-> gamma-Glutamyl-beta-cyanoalanine + H2O in the cytosol. (5-Glutamyl)-peptide:amino-acid 5-glutamyltransferase (EC 2.3.2.2), encoded by EC2788150_RS07650 or WP_000595084.1.
- L-3-Cyanoalanine + L-glutamate + 2 H+ -> gamma-Glutamyl-3-aminopropiononitrile + CO2 + H2O in the cytosol. (5-Glutamyl)-peptide:amino-acid 5-glutamyltransferase (EC 2.3.2.2), encoded by WP_000595084.1 or EC2788150_RS07650.
- L-cysteinylglycine + L-glutamate -> Reduced glutathione + H2O in the cytosol. Gamma-glutamyltransferase (EC 2.3.2.2), encoded by WP_000595084.1 or EC2788150_RS07650.
- N1,N8-Bis(glutathionyl)spermidine + Hydroperoxide <-> H2O + ROH + Trypanothione disulfide in the cytosol. trypanothione:hydroperoxide oxidoreductase, encoded by WP_001068682.1.